One subsystem of 364410.3 (emmamglass/ProbioticsAndWomensHealth), a genome-scale metabolic model of Granulibacter bethesdensis: 3 reactions and 5 genes.
The model file names no subsystems; reactions are grouped by the subsystem or pathway that their identifiers have in BiGG, VMH, KEGG or MetaCyc, so a group may be only a fragment of its pathway.
Gene identifiers with a prefix, such as vei:Veis_0353, appear to be sequence matches in KEGG and can belong to other species.

- Acrylamide + H2O => Acrylate + NH3 in the cytosol. Acrylamidase (EC 3.5.1.4), encoded by vei:Veis_0353 or lagg:B0E33_10030 or gbc:GbCGDNIH3_1839.
- 3-Vinylcatechol + O2 => 2-Hydroxy-6-oxoocta-2,4,7-trienoate + H+ in the cytosol. rxn03704 (EC 1.13.11.2), encoded by sti:Sthe_2806.
- NH3 + PACT => Benzyl cyanide + 2 H2O + H+ in the cytosol. NIT2 (NITRILASE 2) (EC 3.5.5.1), encoded by mes:Meso_0079.

Subsystem: Styrene degradation